sucrose degradation IV (sucrose phosphorylase) in Phytophthora infestans
Subsystem of 16bestgem Phytophthora infestans, a genome-scale metabolic model of Phytophthora infestans. It holds 3 reactions and 13 genes.

1. ATP:D-fructose 6-phosphotransferase
   β-D-fructofuranose + ATP -> H+ + β-D-fructofuranose 6-phosphate + ADP  (cytosol)
   Genes: (PITG_20465T0) or (PITG_03920T0 and PITG_03919T0) or (PITG_02500T0) or (PITG_20464T0)

2. beta-D-Glucose 6-phosphate ketol-isomerase
   α-D-glucose 6-phosphate <-> β-D-fructofuranose 6-phosphate  (cytosol)
   Genes: (PITG_01862T0) or (PITG_16459T0) or (PITG_19174T0)

3. alpha-D-Glucose 1-phosphate 1,6-phosphomutase
   α-D-glucopyranose 1-phosphate <-> D-glucopyranose 6-phosphate  (cytosol)
   Genes: (PITG_19174T0) or (PITG_18414T0) or (PITG_11767T0) or (PITG_10254T0) or (PITG_10245T0 and PITG_10249T0) or (PITG_10245T0 and PITG_10249T0 and PITG_10254T0)